Clostridium_innocuum_HFG2 (aitorres2/Analysis-of-Metabolic-Interactions-in-a-Synthetic-Consortium-Including-Butyrogenic-Gut-Microbes): acetylene degradation
Organism: [Clostridium] innocuum
21 reactions and 5 genes.

1. ATP:acetate phosphotransferase, EC 2.7.2.15, 2.7.2.1
   ATP + Acetate <-> ADP + Acetylphosphate  (cytosol)
   Genes: contig_3_17228_18412

2. acetyl-CoA:phosphate acetyltransferase, EC 2.3.1.8
   Phosphate + Acetyl-CoA <-> CoA + Acetylphosphate  (cytosol)
   Genes: contig_49_24209_23253 or contig_5_68079_67129 or contig_53_257834_258751

3. Ethanol:NAD+ oxidoreductase, EC 1.1.1.1
   NAD + Ethanol <-> H+ + NADH + Acetaldehyde  (cytosol)
   Genes: contig_46_54014_52830

4. acetaldehyde:NAD+ oxidoreductase (CoA-acetylating), EC 1.2.1.10
   NAD + CoA + Acetaldehyde <-> H+ + NADH + Acetyl-CoA  (cytosol)

5. Glycerol:NAD+ oxidoreductase, EC 1.1.1.1
   NAD + Glycerol <-> H+ + NADH + D-Glyceraldehyde  (cytosol)
   Genes: contig_46_54014_52830

6. butanal:NAD+ oxidoreductase (CoA-acylating), EC 1.2.1.10
   NAD + CoA + Butanal <-> H+ + NADH + Butyryl-CoA  (cytosol)

7. Retinol:NAD+ oxidoreductase, EC 1.1.1.1
   NAD + Retinol <-> H+ + NADH + Retinal  (cytosol)
   Genes: contig_46_54014_52830

8. Propane-1,3-diol:NAD+ 1-oxidoreductase, EC 1.1.1.1
   H+ + NADH + Propanal <-> NAD + Optal  (cytosol)
   Genes: contig_46_54014_52830

9. Phenylethylalcohol:NAD+ oxidoreductase, EC 1.1.1.1
   NAD + 2-phenylethanol <-> H+ + NADH + alpha-Tolualdehyde  (cytosol)
   Genes: contig_46_54014_52830

10. 4-Hydroxyphenylethanol:NAD+ oxidoreductase, EC 1.1.1.1
   NAD + Tyrosol <-> H+ + NADH + 4-Hydroxyphenylacetaldehyde  (cytosol)
   Genes: contig_46_54014_52830

11. rxn03282, EC 1.1.1.1
   NAD + 5beta-Cholestane-3alpha,7alpha,26-triol <-> H+ + NADH + 3alpha,7alpha-Dihydroxy-5beta-cholestan-26-al  (cytosol)
   Genes: contig_46_54014_52830

12. 3,4-Dihydroxyphenylethyleneglycol:NAD+ oxidoreductase, EC 1.1.1.1
   NAD + 3,4-Dihydroxyphenylethyleneglycol <-> H+ + NADH + 3,4-Dihydroxymandelaldehyde  (cytosol)
   Genes: contig_46_54014_52830

13. 3-Methylbutanol:NAD(P) oxidoreductase, EC 1.1.1.1
   NAD + Isoamyl alcohol <-> H+ + NADH + 3-Methylbutanal  (cytosol)
   Genes: contig_46_54014_52830

14. 1-hydroxymethylnaphthalene:NAD+ oxidoreductase, EC 1.1.1.1
   NAD + 1-Naphthalenemethanol <-> H+ + NADH + 1-Naphthaldehyde  (cytosol)
   Genes: contig_46_54014_52830

15. (2-naphthyl)methanol:NAD+ oxidoreductase, EC 1.1.1.1
   NAD + (2-Naphthyl)methanol <-> H+ + NADH + 2-Naphthaldehyde  (cytosol)
   Genes: contig_46_54014_52830

16. Trichloroethanol:NAD+ oxidoreductase, EC 1.1.1.1
   H+ + NADH + Chloral hydrate -> H2O + NAD + Trichloroethanol  (cytosol)
   Genes: contig_46_54014_52830

17. alcophosphamide:NAD+ oxidoreductase, EC 1.1.1.1
   H+ + NADH + Aldophosphamide <-> NAD + Alcophosphamide  (cytosol)
   Genes: contig_46_54014_52830

18. 2-phenyl-1,3-propanediol monocarbamate:NAD+ oxidoreductase, EC 1.1.1.1
   NAD + 2-Phenyl-1,3-propanediol monocarbamate <-> H+ + NADH + 3-Carbamoyl-2-phenylpropionaldehyde  (cytosol)
   Genes: contig_46_54014_52830

19. 4-hydroxy-5-phenyltetrahydro-1,3-oxazin-2-one:NAD+ oxidoreductase, EC 1.1.1.1
   NAD + 4-Hydroxy-5-phenyltetrahydro-1,3-oxazin-2-one <-> H+ + NADH + 5-Phenyl-1,3-oxazinane-2,4-dione  (cytosol)
   Genes: contig_46_54014_52830

20. trans-3-Chloro-2-propene-1-ol:NAD+ oxidoreductase, EC 1.1.1.1
   NAD + trans-3-Chloro-2-propene-1-ol <-> H+ + NADH + 3-Chloroallyl aldehyde  (cytosol)
   Genes: contig_46_54014_52830

21. cis-3-Chloro-2-propene-1-ol:NAD+ oxidoreductase, EC 1.1.1.1
   NAD + cis-3-Chloro-2-propene-1-ol <-> H+ + NADH + cis-3-Chloroallyl aldehyde  (cytosol)
   Genes: contig_46_54014_52830

Genes: contig_49_24209_23253, contig_5_68079_67129, contig_53_257834_258751, contig_3_17228_18412, contig_46_54014_52830